MetaCyc:L-tyrosine biosynthesis II in Arabidopsis thaliana
Subsystem of Model Exported from COBRA Toolbox (emilpaulitz/PCM), a genome-scale metabolic model of Arabidopsis thaliana. It holds 3 reactions and 3 genes.

1. L-arogenate:NADP+ oxidoreductase (R00733), EC 1.3.1.78
   NADP+ + Arogenate -> NADPH + CO2, carbon dioxide + L-Tyrosine  (chloroplast)
   Genes: Lj4g3v1936580.1

2. Chorismate pyruvatemutase (R01715), EC 5.4.99.5
   Chorismate <-> Prephenate  (chloroplast)
   Genes: Lj2g3v1069010.1

3. L-arogenate:2-oxoglutarate aminotransferase (R01731), EC 2.6.1.57, 2.6.1.78
   Oxaloacetate + Arogenate <-> Aspartate + Prephenate  (chloroplast)
   Genes: AAT
   Note: Imported from aragem model, gpr from Uniprot

Genes: Lj4g3v1936580.1, Lj2g3v1069010.1, AAT